One subsystem of Path2Models BMID000000141804, a genome-scale metabolic model of Sulfurimonas autotrophica (strain ATCC BAA-671 / DSM 16294 / JCM 11897 / OK10): 11 reactions and 17 genes.
The model assigns no subsystems; reactions are grouped by the KEGG pathway of their KEGG reaction, so a group may be only a fragment of its pathway. Arrows are two-way because the pipeline did not curate directions.

1. alpha-D-Glucose 6-phosphate ketol-isomerase, EC 5.3.1.9
   beta-D-fructofuranose 6-phosphate(2-) ⇌ alpha-D-glucose 6-phosphate(2-)  (intracellular)
   Genes: Saut_0480 or Saut_1511 or MetaCyc_GH0V_491_MONOMER or MetaCyc_GH0V_1547_MONOMER
   KEGG R02740

2. alpha-D-Glucose 1-phosphate 1,6-phosphomutase, EC 5.4.2.10, 5.4.2.2, 5.4.2.5, 5.4.2.6, 5.4.2.8
   alpha-D-glucose 6-phosphate(2-) ⇌ alpha-D-glucose 1-phosphate(2-)  (intracellular)
   Genes: Saut_0471 or Saut_0647 or MetaCyc_GH0V_482_MONOMER
   KEGG R00959

3. UTP:alpha-D-glucose-1-phosphate uridylyltransferase, EC 2.7.7.9
   H(+) + diphosphate(3-) + UDP-D-glucose(2-) ⇌ H(+) + UTP (3-) + alpha-D-glucose 1-phosphate(2-)  (intracellular)
   Genes: Saut_1512 or MetaCyc_GH0V_1548_MONOMER
   KEGG R00289

4. CTP:alpha-D-glucose-1-phosphate cytidylyltransferase, EC 2.7.7.33
   H(+) + diphosphate(3-) + CDP-D-glucose(2-) ⇌ H(+) + CTP(3-) + alpha-D-glucose 1-phosphate(2-)  (intracellular)
   Genes: Saut_1505 or MetaCyc_GH0V_1541_MONOMER
   KEGG R00956

5. 1,4-alpha-D-Glucan:orthophosphate alpha-D-glucosyltransferase, EC 2.4.1.1
   linear maltodextrin + alpha-D-glucose 1-phosphate(2-) ⇌ starch + phosphate  (intracellular)
   Genes: Saut_0467
   KEGG R02111, R06185

6. 1,4-alpha-D-Glucan:1,4-alpha-D-glucan 6-alpha-D-(1,4-alpha-D-glucano)-transferase, EC 2.4.1.18
   linear maltodextrin ⇌ starch  (intracellular)
   Genes: Saut_0479
   KEGG R02110, R06186

7. ATP:alpha-D-glucose-1-phosphate adenylyltransferase, EC 2.7.7.27
   H(+) + ATP + alpha-D-glucose 1-phosphate(2-) ⇌ diphosphate(3-) + ADP-D-glucose  (intracellular)
   Genes: MetaCyc_GH0V_483_MONOMER
   KEGG R00948

8. ADP-glucose:1,4-alpha-D-glucan 4-alpha-D-glucosyltransferase, EC 2.4.1.21
   linear maltodextrin + ADP ⇌ ADP-D-glucose + linear maltodextrin  (intracellular)
   Genes: Saut_0476 or Saut_0478
   KEGG R02421, R06049

9. ATP:alpha-D-glucose 6-phosphotransferase, EC 2.7.1.1, 2.7.1.2
   H(+) + alpha-D-glucose 6-phosphate(2-) + ADP ⇌ ATP + alpha-D-glucose  (intracellular)
   Genes: Saut_0477
   KEGG R01786

10. alpha-D-Glucose 6-phosphate phosphohydrolase, EC 3.1.3.9
   H2O + alpha-D-glucose 6-phosphate(2-) ⇌ phosphate + alpha-D-glucose  (intracellular)
   Genes: Saut_0477
   KEGG R01788

11. beta-D-Glucose 1-phosphate 1,6-phosphomutase, EC 5.4.2.6
   beta-D-glucose 1-phosphate(2-) ⇌ beta-D-glucose 6-phosphate(2-)  (intracellular)
   KEGG R02728

Subsystem: Starch and sucrose metabolism